Pathway: Tyrosine metabolism - Klebsiella pneumoniae subsp. pneumoniae KPNIH10
KEGG pathway kpc00350
Organism: Klebsiella pneumoniae subsp. pneumoniae KPNIH10 (Prokaryotes > Bacteria > Enterobacteria > Klebsiella)
Projected from a reference pathway through KEGG orthologs, so not all of it need apply to this organism.
Class: Metabolism > Amino acid metabolism

Homoprotocatechuate degradation, homoprotocatechuate => 2-oxohept-3-enedioate (module M00533, complete in this genome)
1) 3,4-Dihydroxyphenylacetate <=> 2-Hydroxy-5-carboxymethylmuconate semialdehyde. 3,4-Dihydroxyphenylacetate + Oxygen <=> 2-Hydroxy-5-carboxymethylmuconate semialdehyde (R03303, EC 1.13.11.15). Catalysed by 3,4-dihydroxyphenylacetate 2,3-dioxygenase: KPNIH10_03235.
2) 2-Hydroxy-5-carboxymethylmuconate semialdehyde <=> 5-Carboxymethyl-2-hydroxymuconate. 2-Hydroxy-5-carboxymethylmuconate semialdehyde + NAD+ + H2O <=> 5-Carboxymethyl-2-hydroxymuconate + NADH + H+ (R04418, EC 1.2.1.60). Catalysed by 5-carboxymethyl-2-hydroxymuconic-semialdehyde dehydrogenase: KPNIH10_03240.
3) 5-Carboxymethyl-2-hydroxymuconate <=> 5-Carboxy-2-oxohept-3-enedioate (R04379, EC 5.3.3.10). Catalysed by 5-carboxymethyl-2-hydroxymuconate isomerase: KPNIH10_03230.
4) 5-Carboxy-2-oxohept-3-enedioate => 2-Hydroxyhepta-2,4-dienedioate. 5-Carboxy-2-oxohept-3-enedioate <=> 2-Hydroxyhepta-2,4-dienedioate + CO2 (R04380, EC 4.1.1.68). Catalysed by 5-oxopent-3-ene-1,2,5-tricarboxylate decarboxylase / 2-hydroxyhepta-2,4-diene-1,7-dioate isomerase: KPNIH10_03245, KPNIH10_03250.
5) 2-Hydroxyhepta-2,4-dienedioate <=> 2-Oxohept-3-enedioate. 2-Oxohept-3-enedioate <=> 2-Hydroxyhepta-2,4-dienedioate (R04134, EC 5.3.3.-). Catalysed by 5-oxopent-3-ene-1,2,5-tricarboxylate decarboxylase / 2-hydroxyhepta-2,4-diene-1,7-dioate isomerase: KPNIH10_03245, KPNIH10_03250.

Further reactions
* L-Tyrosine <=> 3-(4-Hydroxyphenyl)pyruvate. L-Tyrosine + 2-Oxoglutarate <=> 3-(4-Hydroxyphenyl)pyruvate + L-Glutamate (R00734, EC 2.6.1.1, 2.6.1.57, 2.6.1.9). Catalysed by aspartate aminotransferase: KPNIH10_09210; histidinol-phosphate aminotransferase: KPNIH10_17325; aromatic-amino-acid transaminase: KPNIH10_01490, KPNIH10_11715.
* 3,4-Dihydroxyphenylacetaldehyde => 3,4-Dihydroxyphenylacetate. 3,4-Dihydroxyphenylacetaldehyde + NAD+ + H2O <=> 3,4-Dihydroxyphenylacetate + NADH + H+ (R03300, EC 1.2.1.39). Catalysed by phenylacetaldehyde dehydrogenase: KPNIH10_06785, KPNIH10_11835.
* Tyramine => 4-Hydroxyphenylacetaldehyde. Tyramine + H2O + Oxygen <=> 4-Hydroxyphenylacetaldehyde + Ammonia + Hydrogen peroxide (R02382, EC 1.4.3.21). Catalysed by primary-amine oxidase: tynA (KPNIH10_11850).
* 4-Hydroxyphenylacetaldehyde <=> 4-Hydroxyphenylacetate. 4-Hydroxyphenylacetaldehyde + NAD+ + H2O <=> 4-Hydroxyphenylacetate + NADH + H+ (R02695, EC 1.2.1.39). Catalysed by phenylacetaldehyde dehydrogenase: KPNIH10_06785, KPNIH10_11835.
* 4-Hydroxyphenylacetate => 3,4-Dihydroxyphenylacetate. 4-Hydroxyphenylacetate + Oxygen + NADH + H+ <=> 3,4-Dihydroxyphenylacetate + NAD+ + H2O (R02698, EC 1.14.14.9). Catalysed by 4-hydroxyphenylacetate 3-monooxygenase: KPNIH10_03205; flavin reductase (NADH): hpaC (KPNIH10_03200).
* 4-Hydroxyphenylacetaldehyde => 4-Hydroxyphenylethanol. 4-Hydroxyphenylethanol + NAD+ <=> 4-Hydroxyphenylacetaldehyde + NADH + H+ (R04304, EC 1.1.1.90). Catalysed by aryl-alcohol dehydrogenase: KPNIH10_14440.
* 2-Hydroxyhepta-2,4-dienedioate => 2,4-Dihydroxyhept-2-enedioate. 2-Hydroxyhepta-2,4-dienedioate + H2O <=> 2,4-Dihydroxyhept-2-enedioate (R06897, EC 4.2.1.-). Catalysed by 2-oxo-hept-3-ene-1,7-dioate hydratase: KPNIH10_03225.
* 2,4-Dihydroxyhept-2-enedioate => Succinate semialdehyde. Succinate semialdehyde + Pyruvate <=> 2,4-Dihydroxyhept-2-enedioate (R01647, EC 4.1.2.52). Catalysed by 4-hydroxy-2-oxoheptanedioate aldolase: KPNIH10_03220.
* Succinate semialdehyde => Succinate. Succinate semialdehyde + NAD+ + H2O <=> Succinate + NADH + H+ (R00713, EC 1.2.1.16). Catalysed by succinate-semialdehyde dehydrogenase / glutarate-semialdehyde dehydrogenase: KPNIH10_03165, gabD (KPNIH10_04935), gabD (KPNIH10_09450).
* Succinate semialdehyde => Succinate. Succinate semialdehyde + NADP+ + H2O <=> Succinate + NADPH + H+ (R00714, EC 1.2.1.16, 1.2.1.79). Catalysed by succinate-semialdehyde dehydrogenase / glutarate-semialdehyde dehydrogenase: KPNIH10_03165, gabD.
* 2-Oxohept-3-enedioate => 2,4-Dihydroxyhept-2-enedioate. 2-Oxohept-3-enedioate + H2O <=> 2,4-Dihydroxyhept-2-enedioate (R04132, EC 4.2.1.-). Catalysed by 2-oxo-hept-3-ene-1,7-dioate hydratase: KPNIH10_03225.
* Dopamine => 3,4-Dihydroxyphenylacetaldehyde. Dopamine + H2O + Oxygen <=> 3,4-Dihydroxyphenylacetaldehyde + Ammonia + Hydrogen peroxide (R04300, EC 1.4.3.21). Catalysed by primary-amine oxidase: tynA.
* 3-Hydroxyphenylacetate => 3,4-Dihydroxyphenylacetate. 3-Hydroxyphenylacetate + Oxygen + NADH + H+ <=> 3,4-Dihydroxyphenylacetate + NAD+ + H2O (R03299, EC 1.14.14.9). Catalysed by 4-hydroxyphenylacetate 3-monooxygenase: KPNIH10_03205; flavin reductase (NADH): hpaC.
* (R)-3-(4-Hydroxyphenyl)lactate <=> 3-(4-Hydroxyphenyl)pyruvate. (R)-3-(4-Hydroxyphenyl)lactate + NAD+ <=> 3-(4-Hydroxyphenyl)pyruvate + NADH + H+ (R03337, EC 1.1.1.237). Catalysed by hydroxycarboxylate dehydrogenase B: KPNIH10_15160.
* (R)-3-(4-Hydroxyphenyl)lactate <=> 3-(4-Hydroxyphenyl)pyruvate. (R)-3-(4-Hydroxyphenyl)lactate + NADP+ <=> 3-(4-Hydroxyphenyl)pyruvate + NADPH + H+ (R03339, EC 1.1.1.237). Catalysed by hydroxycarboxylate dehydrogenase B: KPNIH10_15160.
* 3,4-Dihydroxyphenylethyleneglycol <=> 3,4-Dihydroxymandelaldehyde. 3,4-Dihydroxyphenylethyleneglycol + NAD+ <=> 3,4-Dihydroxymandelaldehyde + NADH + H+ (R04880, EC 1.1.1.1). Catalysed by alcohol dehydrogenase: KPNIH10_00305; S-(hydroxymethyl)glutathione dehydrogenase / alcohol dehydrogenase: KPNIH10_14475; acetaldehyde dehydrogenase / alcohol dehydrogenase: KPNIH10_15730; alcohol dehydrogenase, propanol-preferring: adhP (KPNIH10_13960).

Modules complete in this genome
* Homoprotocatechuate degradation, homoprotocatechuate => 2-oxohept-3-enedioate (M00533)
